Plastoquinone biosynthesis in an organism or community that the file does not name
Subsystem of Model Exported from COBRA Toolbox (emilpaulitz/PCM), a genome-scale metabolic model of an organism or community that the file does not name. It holds 5 reactions and 10 genes.

1. L-tyrosine:2-oxoglutarate aminotransferase, EC 2.6.1.1, 2.6.1.9
   alpha-Ketoglutarate, 2-Oxoglutarate + H+, proton + L-Tyrosine ⇌ Glutamate + 3-(4-Hydroxyphenyl)pyruvate  (chloroplast)
   Genes: At1g71920 or At2g22250 or At4g31990 or At5g10330 or At5g11520

2. 4-hydroxyphenylpyruvate:oxygen oxidoreductase (hydroxylating,decarboxylating); 1.13.11.27
   O2, oxygen + 3-(4-Hydroxyphenyl)pyruvate → CO2, carbon dioxide + Homogentisate  (chloroplast)
   Genes: At1g06570

3. all-trans-nonaprenyl-diphosphate:homogentisate nonaprenyltransferase (decarboxylating); 2.5.1.117
   all-trans-Nonaprenyl diphosphate + Homogentisate ⇌ CO2, carbon dioxide + Diphosphate, Pyrophosphate + 3 H+, proton + 2-Methyl-6-solanyl-1,4-benzoquinol  (chloroplast)
   Genes: At3g11945

4. geranylgeranyl-diphosphate:isopentenyl-diphosphate transtransferase (adding 5 isopentenyl units; 2.5.1.85
   3 H+, proton + 5 [PR0101] Isopentenyl_diphosphate + Geranylgeranyl_diphosphate → 5 Diphosphate, Pyrophosphate + all-trans-Nonaprenyl diphosphate  (chloroplast)
   Genes: At1g17050 or At1g78510

5. S-adenosyl-L-methionine:2-methyl-6-solanyl-1,4-benzoquinol C3-methyltransferase, EC 2.1.1.295
   S-Adenosylmethionine + 2-Methyl-6-solanyl-1,4-benzoquinol → Adenosylhomocysteine + H+, proton + Plastoquinol-9  (chloroplast)
   Genes: At3g63410

Genes: At1g71920, At2g22250, At4g31990, At5g10330, At5g11520, At1g17050, At1g78510, At3g63410, At3g11945, At1g06570